D-Alanine metabolism in Xylella fastidiosa (strain M23)
Subsystem of Path2Models BMID000000141017, a genome-scale metabolic model of Xylella fastidiosa (strain M23). It holds 2 reactions and 5 genes.
The model assigns no subsystems; reactions are grouped by the KEGG pathway of their KEGG reaction, so a group may be only a fragment of its pathway. Arrows are two-way because the pipeline did not curate directions.

1. D-alanine:D-alanine ligase (ADP-forming) (MNXR614_i), EC 6.3.2.4
   H(+) + D-alanyl-D-alanine + ADP + phosphate <-> 2 D-alanine zwitterion + ATP  (intracellular)
   Genes: XfasM23_1967 or MetaCyc_GJJI_2009_MONOMER
   KEGG R01150

2. alanine racemase (MNXR626_i), EC 5.1.1.1
   D-alanine zwitterion <-> L-alanine zwitterion  (intracellular)
   Genes: XfasM23_1923 or MetaCyc_GJJI_745_MONOMER or MetaCyc_GJJI_1965_MONOMER
   KEGG R00401